A KEGG organism pathway
Organism: Buteo buteo (common buzzard) (Eukaryotes > Animals > Birds > Accipitriformes)
Projected from a reference pathway through KEGG orthologs, so not all of it need apply to this organism.
Only part of this genome's gene assignments is listed here. (part 6 of 11)

Further reactions:
  alpha-D-Sedoheptulopyranose 7-phosphate <=> 2-epi-5-epi-Valiolone. alpha-D-Sedoheptulopyranose 7-phosphate <=> 2-epi-5-epi-Valiolone + Orthophosphate (R10937, EC 4.2.3.152). Catalysed by 2-epi-5-epi-valiolone synthase: 142042896.
  Dodecanoyl-[acyl-carrier protein] <=> Dodecanoic acid. Dodecanoyl-[acyl-carrier protein] + H2O <=> Acyl-carrier protein + Dodecanoic acid (R04014, EC 3.1.2.21). Catalysed by medium-chain acyl-[acyl-carrier-protein] hydrolase: OLAH (142037448).
  Uridine <=> alpha-D-Ribose 1-phosphate. Uridine + Orthophosphate <=> Uracil + alpha-D-Ribose 1-phosphate (R01876, EC 2.4.2.3). Catalysed by uridine phosphorylase: UPP1 (142028826), UPP2 (142030754).
  Riboflavin <=> FMN. ATP + Riboflavin <=> ADP + FMN (R00549, EC 2.7.1.26). Catalysed by riboflavin kinase: RFK (142026664), 142027130.
  FMN <=> FAD. ATP + FMN <=> Diphosphate + FAD (R00161, EC 2.7.7.2). Catalysed by FAD synthetase: FLAD1 (142037068).
  L-Cystathionine <=> L-Homocysteine. L-Cystathionine + H2O <=> L-Homocysteine + Ammonia + Pyruvate (R01286, EC 4.4.1.13). Catalysed by kynurenine---oxoglutarate transaminase / cysteine-S-conjugate beta-lyase / glutamine---phenylpyruvate transaminase: KYAT3 (142036075), KYAT1 (142043516).
  L-Homocysteine <=> L-Methionine. 5-Methyltetrahydrofolate + L-Homocysteine <=> Tetrahydrofolate + L-Methionine (R00946, EC 2.1.1.13). Catalysed by 5-methyltetrahydrofolate--homocysteine methyltransferase: MTR (142038128).
  Cob(II)yrinate a,c diamide <=> Adenosyl cobyrinate a,c diamide. 2 ATP + 2 Cob(II)yrinate a,c diamide + [Reduced NADPH---hemoprotein reductase] <=> 2 Triphosphate + 2 Adenosyl cobyrinate a,c diamide + [Oxidized NADPH---hemoprotein reductase] (R12184, EC 2.5.1.17). Catalysed by cob(I)alamin adenosyltransferase: MMAB (142037136).
  5-Carboxy-2-pentenoyl-CoA <=> (3S)-3-Hydroxyadipyl-CoA. 5-Carboxy-2-pentenoyl-CoA + H2O <=> (3S)-3-Hydroxyadipyl-CoA (R06942, EC 4.2.1.17). Catalysed by enoyl-CoA hydratase: ECHS1; enoyl-CoA hydratase / 3-hydroxyacyl-CoA dehydrogenase / 3,2-trans-enoyl-CoA isomerase: EHHADH; enoyl-CoA hydratase / long-chain 3-hydroxyacyl-CoA dehydrogenase: HADHA.
  (3S)-3-Hydroxyadipyl-CoA <=> 3-Oxoadipyl-CoA. (3S)-3-Hydroxyadipyl-CoA + NAD+ <=> 3-Oxoadipyl-CoA + NADH + H+ (R06941, EC 1.1.1.35). Catalysed by 3-hydroxyacyl-CoA dehydrogenase: HADH; enoyl-CoA hydratase / 3-hydroxyacyl-CoA dehydrogenase / 3,2-trans-enoyl-CoA isomerase: EHHADH.
  Oxaloacetate <=> L-Aspartate. L-Aspartate + 2-Oxoglutarate <=> Oxaloacetate + L-Glutamate (R00355, EC 2.6.1.1). Catalysed by aspartate aminotransferase, cytoplasmic: GOT1; aspartate aminotransferase, mitochondrial: GOT2.
  7,8-Dihydroneopterin 3'-triphosphate <=> 6-Carboxy-5,6,7,8-tetrahydropterin. 7,8-Dihydroneopterin 3'-triphosphate + H2O <=> 6-Carboxy-5,6,7,8-tetrahydropterin + Acetaldehyde + Triphosphate (R09959, EC 4.1.2.50). Catalysed by 6-pyruvoyltetrahydropterin/6-carboxytetrahydropterin synthase: PTS.
  Acetate <=> Acetyl-CoA. ATP + Acetate + CoA <=> AMP + Diphosphate + Acetyl-CoA (R00235, EC 6.2.1.1). Catalysed by acetyl-CoA synthetase: 142032078, ACSS1 (142037815), ACSS2 (142045485).
  Formate + Tetrahydrofolate <=> 10-Formyltetrahydrofolate. Tetrahydrofolate + Formate + ATP <=> ADP + Orthophosphate + 10-Formyltetrahydrofolate (R00943, EC 6.3.4.3). Catalysed by monofunctional C1-tetrahydrofolate synthase, mitochondrial: MTHFD1L (142034524).
  2-Oxo-3-hydroxy-4-phosphobutanoate <=> O-Phospho-4-hydroxy-L-threonine. O-Phospho-4-hydroxy-L-threonine + 2-Oxoglutarate <=> 2-Oxo-3-hydroxy-4-phosphobutanoate + L-Glutamate (R05085, EC 2.6.1.52). Catalysed by phosphoserine aminotransferase: PSAT1.
  Pyridoxine phosphate <=> Pyridoxal phosphate. Pyridoxine phosphate + Oxygen <=> Hydrogen peroxide + Pyridoxal phosphate (R00278, EC 1.4.3.5). Catalysed by pyridoxamine 5'-phosphate oxidase: PNPO (142034716).
  Thiamine <=> Thiamin diphosphate. ATP + Thiamine <=> AMP + Thiamin diphosphate (R00619, EC 2.7.6.2). Catalysed by thiamine pyrophosphokinase: TPK1 (142043458).
  L-Tryptophan <=> Tryptamine. L-Tryptophan <=> Tryptamine + CO2 (R00685, EC 4.1.1.105, 4.1.1.28). Catalysed by aromatic-L-amino-acid/L-tryptophan decarboxylase: DDC.
  17alpha-Hydroxypregnenolone <=> 17alpha-Hydroxyprogesterone. 17alpha-Hydroxypregnenolone + NAD+ <=> 17alpha-Hydroxyprogesterone + NADH + H+ (R03327, EC 1.1.1.145, 5.3.3.1). Catalysed by 3beta-hydroxy-Delta5-steroid dehydrogenase / steroid Delta-isomerase: 142034072.
  5alpha-Pregnane-3alpha,17alpha-diol-20-one <=> Androsterone. 5alpha-Pregnane-3alpha,17alpha-diol-20-one + [Reduced NADPH---hemoprotein reductase] + Oxygen <=> Androsterone + Acetate + [Oxidized NADPH---hemoprotein reductase] + H2O (R13218, EC 1.14.14.32). Catalysed by steroid 17alpha-monooxygenase / 17alpha-hydroxyprogesterone deacetylase: CYP17A1.
  Androsterone <=> Androstan-3alpha,17beta-diol. Androstan-3alpha,17beta-diol + NAD+ <=> Androsterone + NADH + H+ (R13039, EC 1.1.1.-). Catalysed by hydroxysteroid 17beta dehydrogenase 11: HSD17B11 (142033917).
  Androstan-3alpha,17beta-diol <=> Dihydrotestosterone. Androstan-3alpha,17beta-diol + NAD+ <=> Dihydrotestosterone + NADH + H+ (R04330, EC 1.1.1.-). Catalysed by 11-cis-retinol dehydrogenase / 3alpha-hydroxysteroid dehydrogenase: RDH5 (142041067).
  2-trans,6-trans-Farnesal <=> Farnesoic acid. 2-trans,6-trans-Farnesal + NAD+ + H2O <=> Farnesoic acid + NADH + H+ (R08146, EC 1.2.1.3). Catalysed by aldehyde dehydrogenase (NAD+): ALDH16A1, 142033155, 142033156, ALDH2.
  Urate <=> 5-Hydroxyisourate. Urate + Oxygen + H2O <=> 5-Hydroxyisourate + Hydrogen peroxide (R02106, EC 1.7.3.3). Catalysed by urate oxidase: 142036101.
  L-Threonine <=> 2-Oxobutanoate. L-Threonine <=> 2-Oxobutanoate + Ammonia (R00996, EC 4.3.1.19). Catalysed by threonine dehydratase: 142030115; L-serine/L-threonine ammonia-lyase: SDSL.
  L-Tyrosine <=> Tyramine. L-Tyrosine <=> Tyramine + CO2 (R00736, EC 4.1.1.28). Catalysed by aromatic-L-amino-acid/L-tryptophan decarboxylase: DDC.
  Ammonia <=> L-Glutamine. ATP + L-Glutamate + Ammonia <=> ADP + Orthophosphate + L-Glutamine (R00253, EC 6.3.1.2). Catalysed by glutamine synthetase: GLUL (142035889), 142043768.
  (2R)-3-Sulfolactate <=> 3-Sulfopyruvate. (2R)-3-Sulfolactate + NAD+ <=> 3-Sulfopyruvate + NADH + H+ (R07136, EC 1.1.1.37). Catalysed by malate dehydrogenase: MDH1; malate dehydrogenase: MDH2.
  N-Acetylornithine <=> L-Ornithine. N-Acetylornithine + H2O <=> Acetate + L-Ornithine (R00669, EC 3.5.1.14). Catalysed by aminoacylase: ACY1 (142042602).
  L-Aspartate <=> beta-Alanine. L-Aspartate <=> beta-Alanine + CO2 (R00489, EC 4.1.1.15). Catalysed by glutamate decarboxylase: GAD2, GAD1.
  Acetoacetate <=> (R)-3-Hydroxybutanoate. (R)-3-Hydroxybutanoate + NAD+ <=> Acetoacetate + NADH + H+ (R01361, EC 1.1.1.30). Catalysed by 3-hydroxybutyrate dehydrogenase: BDH1 (142032715), 142032716.
  UDP-glucose <=> Amylose. UDP-glucose + Amylose <=> UDP + Amylose (R00292, EC 2.4.1.11). Catalysed by glycogen synthase: GYS2 (142041785).
  3-Aminopropanal <=> beta-Alanine. 3-Aminopropanal + NAD+ + H2O <=> beta-Alanine + NADH + H+ (R00904, EC 1.2.1.3, 1.2.1.5). Catalysed by aldehyde dehydrogenase (NAD+): ALDH16A1, 142033155, 142033156, ALDH2; aldehyde dehydrogenase (NAD(P)+): 142040459, 142040464; aldehyde dehydrogenase family 9 member A1: ALDH9A1; aldehyde dehydrogenase family 7 member A1: ALDH7A1.
  dTDP-glucose <=> dTDP-4-oxo-6-deoxy-D-glucose. dTDP-glucose <=> dTDP-4-oxo-6-deoxy-D-glucose + H2O (R06513, EC 4.2.1.46). Catalysed by dTDP-glucose 4,6-dehydratase: TGDS (142039480).
  N-Acetyl-alpha-D-galactosamine 1-phosphate <=> UDP-N-acetyl-D-galactosamine. UTP + N-Acetyl-alpha-D-galactosamine 1-phosphate <=> Diphosphate + UDP-N-acetyl-D-galactosamine (R10183, EC 2.7.7.83). Catalysed by UDP-N-acetylglucosamine/UDP-N-acetylgalactosamine diphosphorylase: UAP1, UAP1L1.
  Glycerone <=> Glycerone phosphate. ATP + Glycerone <=> ADP + Glycerone phosphate (R01011, EC 2.7.1.29). Catalysed by triose/dihydroxyacetone kinase / FAD-AMP lyase (cyclizing): TKFC (142040461).
  L-Arginine <=> Agmatine. L-Arginine <=> Agmatine + CO2 (R00566, EC 4.1.1.19). Catalysed by arginine decarboxylase: AZIN2 (142040092).
  2,5-Dioxopentanoate <=> 2-Oxoglutarate. 2,5-Dioxopentanoate + NADP+ + H2O <=> 2-Oxoglutarate + NADPH + H+ (R00264, EC 1.2.1.3). Catalysed by aldehyde dehydrogenase (NAD+): ALDH16A1, 142033155, 142033156, ALDH2.
  Phenylpyruvate <=> L-Phenylalanine. L-Phenylalanine + 2-Oxoglutarate <=> Phenylpyruvate + L-Glutamate (R00694, EC 2.6.1.1, 2.6.1.5). Catalysed by tyrosine aminotransferase: TAT; aspartate aminotransferase, cytoplasmic: GOT1; aspartate aminotransferase, mitochondrial: GOT2.
  Calcidiol <=> Calcitriol. Calcidiol + 2 Reduced adrenal ferredoxin + 2 H+ + Oxygen <=> Calcitriol + Oxidized adrenal ferredoxin + H2O (R03610, EC 1.14.15.18). Catalysed by calcidiol 1-monooxygenase (25-hydroxyvitamin D3 1alpha-hydroxylase): CYP27B1 (142041206).
  alpha-D-Glucose 6-phosphate <=> D-Glucose 1-phosphate. D-Glucose 1-phosphate <=> alpha-D-Glucose 6-phosphate (R00959, EC 5.4.2.2). Catalysed by phosphoglucomutase: PGM1; phosphoglucomutase / phosphopentomutase: PGM2 (142029444).
  Phosphatidylserine <=> Phosphatidylethanolamine. Phosphatidylserine <=> Phosphatidylethanolamine + CO2 (R02055, EC 4.1.1.65). Catalysed by phosphatidylserine decarboxylase: PISD (142037360).
  D-Mannose 6-phosphate <=> 3-Deoxy-D-glycero-D-galacto-non-2-ulopyranosonate 9-phosphate. Phosphoenolpyruvate + D-Mannose 6-phosphate + H2O <=> 3-Deoxy-D-glycero-D-galacto-non-2-ulopyranosonate 9-phosphate + Orthophosphate (R11439, EC 2.5.1.132). Catalysed by sialic acid synthase: NANS.
  3-Deoxy-D-glycero-D-galacto-non-2-ulopyranosonate <=> CMP-3-deoxy-D-glycero-D-galacto-non-2-ulopyranosonate. CTP + 3-Deoxy-D-glycero-D-galacto-non-2-ulopyranosonate <=> Diphosphate + CMP-3-deoxy-D-glycero-D-galacto-non-2-ulopyranosonate (R11441, EC 2.7.7.92). Catalysed by N-acylneuraminate/3-deoxy-D-glycero-D-galacto-nononate cytidylyltransferase: CMAS.
  UDP-glucuronate <=> UDP-D-xylose. UDP-glucuronate <=> UDP-D-xylose + CO2 (R01384, EC 4.1.1.35). Catalysed by UDP-glucuronate decarboxylase: UXS1 (142044608).
  N-Acetyl-D-glucosamine <=> N-Acetyl-D-glucosamine 6-phosphate. ATP + N-Acetyl-D-glucosamine <=> ADP + N-Acetyl-D-glucosamine 6-phosphate (R01201, EC 2.7.1.59). Catalysed by N-acetylglucosamine kinase: NAGK (142036830).
  L-Ornithine <=> Putrescine. L-Ornithine <=> Putrescine + CO2 (R00670, EC 4.1.1.17). Catalysed by ornithine decarboxylase: ODC1 (142040845).
  Lc3Cer <=> Paragloboside. UDP-D-galactose + Lc3Cer <=> UDP + Paragloboside (R05977, EC 2.4.1.275, 2.4.1.-). Catalysed by beta-1,4-galactosyltransferase 1: B4GALT1; beta-1,4-galactosyltransferase 2: B4GALT2; beta-1,4-galactosyltransferase 3: 142033860, B4GALT3; beta-1,4-galactosyltransferase 4: B4GALT4 (142033859).
  L-Fucose 1-phosphate <=> GDP-L-fucose. GTP + L-Fucose 1-phosphate <=> Diphosphate + GDP-L-fucose (R01951, EC 2.7.7.30). Catalysed by fucose-1-phosphate guanylyltransferase: FPGT (142035327).
  Hexadecanoic acid <=> Palmitoyl-CoA. ATP + Hexadecanoic acid + CoA <=> AMP + Palmitoyl-CoA + Diphosphate (R01280, EC 6.2.1.3). Catalysed by long-chain-fatty-acid---CoA ligase: ACSL5 (142030356), ACSL1 (142031000), ACSL3 (142032783), ACSL4 (142043084), ACSL6 (142044170); long-chain-fatty-acid---CoA ligase: ACSBG2 (142035733), ACSBG1 (142039182).
  Ubiquinone + NADH + H+ => Ubiquinol + NAD+. Ubiquinone + NADH + H+ + 4 H+ <=> Ubiquinol + NAD+ + 4 H+ (R11945, EC 7.1.1.2). Catalysed by NADH dehydrogenase (ubiquinone) Fe-S protein 1: NDUFS1 (142031202); NADH dehydrogenase (ubiquinone) Fe-S protein 2: NDUFS2 (142036902); NADH dehydrogenase (ubiquinone) Fe-S protein 3: NDUFS3 (142032316); NADH dehydrogenase (ubiquinone) Fe-S protein 8: NDUFS8 (142040484); NADH dehydrogenase (ubiquinone) flavoprotein 1: NDUFV1 (142040466); NADH dehydrogenase (ubiquinone) flavoprotein 2: NDUFV2 (142028951).
  Ubiquinone + Succinate <=> Ubiquinol + Fumarate (R13223, EC 1.3.5.1). Catalysed by succinate dehydrogenase (ubiquinone) flavoprotein subunit: SDHA; succinate dehydrogenase (ubiquinone) iron-sulfur subunit: SDHB.
  D-Ribose 5-phosphate <=> 5-Phospho-alpha-D-ribose 1-diphosphate. ATP + D-Ribose 5-phosphate <=> AMP + 5-Phospho-alpha-D-ribose 1-diphosphate (R01049, EC 2.7.6.1). Catalysed by ribose-phosphate pyrophosphokinase: PRPS1 (142043018), PRPS2 (142044708).
  (Glc)3 (GlcNAc)2 (Man)9 (PP-Dol)1 + Protein asparagine <=> Dolichyl diphosphate + (Glc)3 (GlcNAc)2 (Man)9 (Asn)1. Protein asparagine + G00008 <=> Dolichyl diphosphate + G00009 (R05976, EC 2.4.99.18). Catalysed by dolichyl-diphosphooligosaccharide---protein glycosyltransferase subunit 4: OST4 (142040703); dolichyl-diphosphooligosaccharide---protein glycosyltransferase: STT3A (142034172), STT3B (142042780); dolichyl-diphosphooligosaccharide---protein glycosyltransferase subunit 1 (ribophorin I): RPN1 (142042655); dolichyl-diphosphooligosaccharide---protein glycosyltransferase subunit 2 (ribophorin II): RPN2 (142045685); dolichyl-diphosphooligosaccharide---protein glycosyltransferase subunit DAD1/OST2: DAD1 (142034993); dolichyl-diphosphooligosaccharide---protein glycosyltransferase subunit DDOST/WBP1: DDOST (142030997).
  ADP + Orthophosphate <=> ATP + H2O. ATP + H2O <=> ADP + Orthophosphate (R00086, EC 3.6.1.15, 3.6.1.5). Catalysed by apyrase: ENTPD3 (142028663), ENTPD1 (142030258), 142043670, 142043671, ENTPD8 (142043672); nucleoside-triphosphatase: NTPCR (142038157).
  Malonyl-[acyl-carrier protein] + Hexadecanoyl-[acp] <=> 3-Oxostearoyl-[acp]. Hexadecanoyl-[acp] + Malonyl-[acyl-carrier protein] <=> 3-Oxostearoyl-[acp] + Acyl-carrier protein + CO2 (R07762, EC 2.3.1.179, 2.3.1.199). Catalysed by 3-oxoacyl-[acyl-carrier-protein] synthase II: OXSM; elongation of very long chain fatty acids protein 6: ELOVL3 (142030643), ELOVL6 (142033178).
  Octanoyl-[acp] <=> Octanoic acid. Octanoyl-[acp] + H2O <=> Acyl-carrier protein + Octanoic acid (R08157, EC 3.1.2.21). Catalysed by medium-chain acyl-[acyl-carrier-protein] hydrolase: OLAH.
  Decanoyl-[acp] <=> Decanoic acid. Decanoyl-[acp] + H2O <=> Acyl-carrier protein + Decanoic acid (R08158, EC 3.1.2.21). Catalysed by medium-chain acyl-[acyl-carrier-protein] hydrolase: OLAH.
  Tetradecanoyl-[acp] <=> Tetradecanoic acid. Tetradecanoyl-[acp] + H2O <=> Acyl-carrier protein + Tetradecanoic acid (R08159, EC 3.1.2.14). Catalysed by fatty acid synthase, animal type: FASN.
  Hexadecanoyl-[acp] <=> Hexadecanoic acid. Hexadecanoyl-[acp] + H2O <=> Acyl-carrier protein + Hexadecanoic acid (R01706, EC 2.3.1.85). Catalysed by fatty acid synthase, animal type: FASN.
  Hexadecanoic acid <=> Palmitoyl-CoA. Palmitoyl-CoA + H2O <=> CoA + Hexadecanoic acid (R01274, EC 3.1.2.2, 3.1.2.22). Catalysed by acyl-coenzyme A thioesterase 1/2/4: 142032216, 142032217, 142032249; palmitoyl-protein thioesterase: PPT2 (142026289), PPT1 (142040108); acyl-coenzyme A thioesterase 7: ACOT7 (142030784).
  Palmitoyl-CoA + Retinol <=> CoA + Retinyl palmitate (R02367, EC 2.3.1.76). Catalysed by diacylglycerol O-acyltransferase 1: DGAT1.
  Links Retinyl palmitate and Hexadecanoic acid + Retinol. Retinyl palmitate + H2O <=> Retinol + Hexadecanoic acid (R02368, EC 3.1.1.-). Catalysed by patatin-like phospholipase domain-containing protein 4: PNPLA4 (142044588).
  Retinol <=> Retinal. Retinol + NAD+ <=> Retinal + NADH + H+ (R02124, EC 1.1.1.1, 1.1.1.105). Catalysed by S-(hydroxymethyl)glutathione dehydrogenase / alcohol dehydrogenase: 142032580; alcohol dehydrogenase 1/7: 142032343, 142032347; dehydrogenase/reductase SDR family member 7C: DHRS7C (142038884).
  Retinal <=> beta-Carotene. beta-Carotene + Oxygen <=> 2 Retinal (R00032, EC 1.13.11.63). Catalysed by beta-carotene 15,15'-dioxygenase: BCO1 (142036612).
  Retinal <=> Retinoate. Retinal + NAD+ + H2O <=> Retinoate + NADH + H+ (R02123, EC 1.2.1.36). Catalysed by retinal dehydrogenase: ALDH1A1 (142026440), ALDH1A3 (142038968), ALDH1A2 (142039120).
  Retinoate <=> all-trans-4-Hydroxyretinoic acid. Retinoate + [Reduced NADPH---hemoprotein reductase] + Oxygen <=> all-trans-4-Hydroxyretinoic acid + [Oxidized NADPH---hemoprotein reductase] + H2O (R08392, EC 1.14.14.1, 1.14.14.-). Catalysed by cytochrome P450 family 2 subfamily C: 142030640; cytochrome P450 family 2 subfamily W1: 142045431, CYP2W1 (142045443); cytochrome P450 family 26 subfamily A: CYP26A1 (142030664); cytochrome P450 family 26 subfamily B: CYP26B1 (142037452); cytochrome P450 family 26 subfamily C: CYP26C1 (142030665).
  Retinal <=> Retinoate. Retinal + Oxygen + H2O <=> Retinoate + Hydrogen peroxide (R02125, EC 1.2.3.1). Catalysed by aldehyde oxidase: AOX1 (142031152).
  Links Retinol and Retinyl ester. Acyl-CoA + Retinol <=> CoA + Retinyl ester (R02366, EC 2.3.1.76). Catalysed by diacylglycerol O-acyltransferase 1: DGAT1.
  Links Retinyl ester and 11-cis-Retinol. Retinyl ester + H2O <=> 11-cis-Retinol + Fatty acid (R08388, EC 3.1.1.64). Catalysed by retinoid isomerohydrolase / lutein isomerase: RPE65 (142035315).
  11-cis-Retinol <=> 11-cis-Retinyl palmitate. Palmitoyl-CoA + 11-cis-Retinol <=> CoA + 11-cis-Retinyl palmitate (R08381, EC 2.3.1.76). Catalysed by diacylglycerol O-acyltransferase 1: DGAT1.
  11-cis-Retinol <=> 11-cis-Retinyl palmitate. Palmitoylphosphatidylcholine + 11-cis-Retinol <=> 11-cis-Retinyl palmitate + 2-Acyl-sn-glycero-3-phosphocholine (R08389, EC 2.3.1.135). Catalysed by phosphatidylcholine-retinol O-acyltransferase: LRAT (142031787).
  Retinol <=> Retinal. Retinol + NADP+ <=> Retinal + NADPH + H+ (R08379, EC 1.1.1.300, 1.1.1.-). Catalysed by dehydrogenase/reductase SDR family member 4: 142027968; retinol dehydrogenase 8: 142036055; retinol dehydrogenase 10: RDH10 (142029115); retinol dehydrogenase 12: 142032172.
  Links Retinol and Retinyl ester. Phosphatidylcholine + Retinol <=> 2-Acyl-sn-glycero-3-phosphocholine + Retinyl ester (R08387, EC 2.3.1.135). Catalysed by phosphatidylcholine-retinol O-acyltransferase: LRAT.
  CoA <=> Acyl-carrier protein. CoA + Apo-[acyl-carrier protein] <=> Adenosine 3',5'-bisphosphate + Acyl-carrier protein (R01625, EC 2.7.8.-). Catalysed by 4'-phosphopantetheinyl transferase: AASDHPPT (142041325).
  Pantetheine 4'-phosphate <=> Dephospho-CoA. Dephospho-CoA + H2O <=> Pantetheine 4'-phosphate + AMP (R03036, EC 3.6.1.9). Catalysed by ectonucleotide pyrophosphatase/phosphodiesterase family member 1/3: ENPP1 (142034435), ENPP3 (142034957).
  Acetyl-CoA <=> Malonyl-CoA. Malonyl-CoA <=> Acetyl-CoA + CO2 (R00233, EC 4.1.1.9). Catalysed by malonyl-CoA decarboxylase: MLYCD (142036597).
  Malonyl-CoA <=> Very-long-chain 3-oxoacyl-CoA. Very-long-chain acyl-CoA + Malonyl-CoA <=> Very-long-chain 3-oxoacyl-CoA + CO2 + CoA (R10825, EC 2.3.1.199). Catalysed by elongation of very long chain fatty acids protein 6: ELOVL3, ELOVL6; elongation of very long chain fatty acids protein 2: ELOVL2 (142042335); elongation of very long chain fatty acids protein 5: ELOVL5 (142040906); elongation of very long chain fatty acids protein 1: ELOVL1 (142036131); elongation of very long chain fatty acids protein 4: ELOVL4 (142039707), 142041864; elongation of very long chain fatty acids protein 7: ELOVL7 (142026432).
  Acetoacetyl-CoA <=> Acetoacetate. Succinyl-CoA + Acetoacetate <=> Succinate + Acetoacetyl-CoA (R00410, EC 2.8.3.5). Catalysed by 3-oxoacid CoA-transferase: OXCT1 (142026800).
  Acetoacetyl-CoA <=> Acetoacetate. ATP + Acetoacetate + CoA <=> AMP + Diphosphate + Acetoacetyl-CoA (R01357, EC 6.2.1.16). Catalysed by acetoacetyl-CoA synthetase: AACS (142037246).
  Cholesterol <=> Cholesterol sulfate. Cholesterol + Sulfate <=> Cholesterol sulfate + H2O (R08941, EC 3.1.6.2). Catalysed by steryl-sulfatase: STS (142044772).
  Cholesterol <=> Cholesterol sulfate. Cholesterol + 3'-Phosphoadenylyl sulfate <=> Cholesterol sulfate + Adenosine 3',5'-bisphosphate (R08977, EC 2.8.2.2). Catalysed by alcohol sulfotransferase: SULT2B1 (142026259), 142026402.
  Cholesterol <=> 7-Dehydrocholesterol. Cholesterol + Oxygen + NADH + H+ <=> 7-Dehydrocholesterol + NAD+ + 2 H2O (R11007, EC 1.14.19.21). Catalysed by cholesterol 7-desaturase: 142043707.
  Cholesterol <=> 7-Dehydrocholesterol. Cholesterol + Oxygen + NADPH + H+ <=> 7-Dehydrocholesterol + NADP+ + 2 H2O (R11008, EC 1.14.19.21). Catalysed by cholesterol 7-desaturase: 142043707.
  3alpha,7alpha-Dihydroxy-5beta-cholestane <=> 3alpha,7alpha,12alpha-Trihydroxy-5beta-cholestane. 3alpha,7alpha-Dihydroxy-5beta-cholestane + [Reduced NADPH---hemoprotein reductase] + Oxygen <=> 3alpha,7alpha,12alpha-Trihydroxy-5beta-cholestane + [Oxidized NADPH---hemoprotein reductase] + H2O (R07204, EC 1.14.14.139). Catalysed by sterol 12-alpha-hydroxylase: CYP8B1.
  Episterol <=> 5,7,24(28)-Ergostatrienol. Episterol + 2 Ferrocytochrome b5 + Oxygen + 2 H+ <=> 5,7,24(28)-Ergostatrienol + 2 Ferricytochrome b5 + 2 H2O (R07505). Catalysed by Delta7-sterol 5-desaturase: SC5D.
  24-Methylenecholesterol <=> 24-epi-Campesterol. 24-Methylenecholesterol + NADPH + H+ <=> 24-epi-Campesterol + NADP+ (R11096, EC 1.3.1.-). Catalysed by Delta24-sterol reductase: DHCR24.
  beta-Alanine <=> beta-Alanyl-L-lysine. ATP + L-Lysine + beta-Alanine <=> ADP + Orthophosphate + beta-Alanyl-L-lysine (R00910, EC 6.3.2.11). Catalysed by carnosine synthase: CARNS1 (142039981).
  beta-Alanine <=> Carnosine. ATP + L-Histidine + beta-Alanine <=> ADP + Orthophosphate + Carnosine (R01164, EC 6.3.2.11). Catalysed by carnosine synthase: CARNS1.
  Carnosine <=> beta-Alanyl-N(pi)-methyl-L-histidine. S-Adenosyl-L-methionine + Carnosine <=> S-Adenosyl-L-homocysteine + beta-Alanyl-N(pi)-methyl-L-histidine (R02144, EC 2.1.1.22). Catalysed by carnosine N-methyltransferase: CARNMT1 (142027241).
  beta-Alanine <=> Carnosine. Carnosine + H2O <=> beta-Alanine + L-Histidine (R01166, EC 3.4.13.18, 3.4.13.20). Catalysed by beta-Ala-His dipeptidase: CNDP1 (142029433); cytosolic nonspecific dipeptidase: CNDP2 (142028901).
  beta-Alanine + N(pi)-Methyl-L-histidine <=> beta-Alanyl-N(pi)-methyl-L-histidine. ATP + N(pi)-Methyl-L-histidine + beta-Alanine <=> ADP + Orthophosphate + beta-Alanyl-N(pi)-methyl-L-histidine (R03286, EC 6.3.2.11). Catalysed by carnosine synthase: CARNS1.
  beta-Alanine + N(pi)-Methyl-L-histidine <=> beta-Alanyl-N(pi)-methyl-L-histidine. beta-Alanyl-N(pi)-methyl-L-histidine + H2O <=> beta-Alanine + N(pi)-Methyl-L-histidine (R03288, EC 3.4.13.20). Catalysed by beta-Ala-His dipeptidase: CNDP1.
  3-Oxopropanoate <=> beta-Alanine. beta-Alanine + 2-Oxoglutarate <=> 3-Oxopropanoate + L-Glutamate (R00908, EC 2.6.1.19). Catalysed by 4-aminobutyrate aminotransferase / (S)-3-amino-2-methylpropionate transaminase: ABAT.
  Propanoyl-CoA <=> (S)-Methylmalonyl-CoA. (S)-Methylmalonyl-CoA <=> Propanoyl-CoA + CO2 (R00923, EC 4.1.1.-). Catalysed by ethylmalonyl-CoA/methylmalonyl-CoA decarboxylase: ECHDC1 (142039870).
  Methylmalonate <=> (R)-Methylmalonyl-CoA. Methylmalonate + CoA + ATP <=> (R)-Methylmalonyl-CoA + AMP + Diphosphate (R03383, EC 6.2.1.-). Catalysed by malonyl-CoA/methylmalonyl-CoA synthetase: ACSF3 (142036548).
  Propanoyl-CoA <=> 2-Methylacetoacetyl-CoA. Propanoyl-CoA + Acetyl-CoA <=> CoA + 2-Methylacetoacetyl-CoA (R00927, EC 2.3.1.16). Catalysed by acetyl-CoA acyltransferase 2: ACAA2; acetyl-CoA acyltransferase: HADHB; acetyl-CoA acyltransferase 1: ACAA1.
  Propanoyl-CoA <=> Enzyme N6-(S-propyldihydrolipoyl)lysine. Propanoyl-CoA + Enzyme N6-(dihydrolipoyl)lysine <=> CoA + Enzyme N6-(S-propyldihydrolipoyl)lysine (R10998, EC 2.3.1.168). Catalysed by 2-oxoisovalerate dehydrogenase E2 component (dihydrolipoyl transacylase): DBT.
  L-Glutamate <=> L-Glutamine. L-Glutamine + H2O <=> L-Glutamate + Ammonia (R00256, EC 3.5.1.2, 6.3.5.5). Catalysed by glutaminase: GLS (142031117); carbamoyl-phosphate synthase / aspartate carbamoyltransferase / dihydroorotase: CAD.
  2-Oxoglutaramate <=> 2-Oxoglutarate. 2-Oxoglutaramate + H2O <=> 2-Oxoglutarate + Ammonia (R00269, EC 3.5.1.3). Catalysed by omega-amidase: NIT2 (142033819).
  2-Oxoglutarate <=> L-Glutamate. L-Glutamate + NAD+ + H2O <=> 2-Oxoglutarate + Ammonia + NADH + H+ (R00243, EC 1.4.1.3). Catalysed by glutamate dehydrogenase (NAD(P)+): GLUD1, 142044205.
  Glycine + 2-Oxoglutarate <=> Glyoxylate + L-Glutamate. Glycine + H2O + Oxygen <=> Glyoxylate + Ammonia + Hydrogen peroxide (R00366, EC 1.4.3.3). Catalysed by D-amino-acid oxidase: DAO (142036425).
  Glyoxylate <=> Glycolate. Glycolate + NADP+ <=> Glyoxylate + NADPH + H+ (R00465, EC 1.1.1.79). Catalysed by glyoxylate/hydroxypyruvate reductase: GRHPR.
  Glyoxylate <=> (4R)-4-Hydroxy-2-oxoglutarate. (4R)-4-Hydroxy-2-oxoglutarate <=> Pyruvate + Glyoxylate (R00471, EC 4.1.3.16). Catalysed by 4-hydroxy-2-oxoglutarate aldolase: HOGA1 (142030673).
  (4R)-4-Hydroxy-2-oxoglutarate <=> L-erythro-4-Hydroxyglutamate. L-erythro-4-Hydroxyglutamate + 2-Oxoglutarate <=> (4R)-4-Hydroxy-2-oxoglutarate + L-Glutamate (R05052, EC 2.6.1.1). Catalysed by aspartate aminotransferase, cytoplasmic: GOT1; aspartate aminotransferase, mitochondrial: GOT2.
  L-Serine + Glyoxylate <=> Glycine + Hydroxypyruvate. L-Serine + Pyruvate <=> Hydroxypyruvate + L-Alanine (R00585, EC 2.6.1.51). Catalysed by alanine-glyoxylate transaminase / serine-glyoxylate transaminase / serine-pyruvate transaminase: AGXT.
  Pyridoxine <=> Pyridoxine phosphate. ATP + Pyridoxine <=> ADP + Pyridoxine phosphate (R01909, EC 2.7.1.35). Catalysed by pyridoxine kinase: PDXK (142033594).
  Pyridoxine <=> Pyridoxine phosphate. Pyridoxine + Orthophosphate <=> Pyridoxine phosphate + H2O (R01911, EC 3.1.3.74). Catalysed by pyridoxal phosphatase: PDXP (142041907); pyridoxal phosphate phosphatase PHOSPHO2: PHOSPHO2 (142031292).
  Hydroxypyruvate <=> 2-Hydroxy-3-oxopropanoate (R01394, EC 5.3.1.22). Catalysed by hydroxypyruvate isomerase: HYI (142036136).
  Glycine <=> L-2-Amino-3-oxobutanoic acid. Acetyl-CoA + Glycine <=> CoA + L-2-Amino-3-oxobutanoic acid (R00371, EC 2.3.1.29). Catalysed by glycine C-acetyltransferase: GCAT (142042120).
  Glycine <=> L-Threonine. L-Threonine <=> Glycine + Acetaldehyde (R00751, EC 4.1.2.48). Catalysed by threonine aldolase: 142038601.
  L-Threonine <=> L-2-Amino-3-oxobutanoic acid. L-Threonine + NAD+ <=> L-2-Amino-3-oxobutanoic acid + NADH + H+ (R01465, EC 1.1.1.103). Catalysed by threonine 3-dehydrogenase: 142040745.
  L-Aspartate <=> N-Acetyl-L-aspartate. Acetyl-CoA + L-Aspartate <=> CoA + N-Acetyl-L-aspartate (R00487, EC 2.3.1.17). Catalysed by aspartate N-acetyltransferase: ASPNAT (142036914).
  L-Aspartate <=> N-Acetyl-L-aspartate. N-Acetyl-L-aspartate + H2O <=> Acetate + L-Aspartate (R00488, EC 3.5.1.15). Catalysed by aspartoacylase: ASPA (142033146).
  D-Aspartate <=> Oxaloacetate. D-Aspartate + H2O + Oxygen <=> Oxaloacetate + Ammonia + Hydrogen peroxide (R00359, EC 1.4.3.1). Catalysed by D-aspartate oxidase: DDO (142039647).
  Acetate <=> Acetyl-CoA. Acetyl-CoA + H2O <=> CoA + Acetate (R00227, EC 3.1.2.1). Catalysed by acetyl-CoA hydrolase: ACOT12 (142027050).
  Acetate <=> Acetyl adenylate. ATP + Acetate <=> Diphosphate + Acetyl adenylate (R00316, EC 6.2.1.1). Catalysed by acetyl-CoA synthetase: 142032078, ACSS1, ACSS2.
  Acetyl adenylate <=> Acetyl-CoA. Acetyl adenylate + CoA <=> AMP + Acetyl-CoA (R00236, EC 6.2.1.1). Catalysed by acetyl-CoA synthetase: 142032078, ACSS1, ACSS2.
  Acetaldehyde <=> Acetate. Acetaldehyde + NAD+ + H2O <=> Acetate + NADH + H+ (R00710, EC 1.2.1.3). Catalysed by aldehyde dehydrogenase (NAD+): ALDH16A1, 142033155, 142033156, ALDH2; aldehyde dehydrogenase family 9 member A1: ALDH9A1; aldehyde dehydrogenase family 7 member A1: ALDH7A1.
  Acetaldehyde <=> Acetate. Acetaldehyde + NADP+ + H2O <=> Acetate + NADPH + H+ (R00711, EC 1.2.1.5). Catalysed by aldehyde dehydrogenase (NAD(P)+): 142040459, 142040464.
  Acetyl phosphate <=> Acetate. Acetyl phosphate + H2O <=> Acetate + Orthophosphate (R00317, EC 3.6.1.7). Catalysed by acylphosphatase: ACYP1 (142032064), ACYP2 (142034317).
  Pyruvate <=> Acetyl-CoA. Pyruvate + CoA + NAD+ <=> Acetyl-CoA + CO2 + NADH + H+ (R00209, EC 1.2.1.104). Catalysed by pyruvate dehydrogenase E1 component subunit alpha: PDHA1 (142033521); pyruvate dehydrogenase E1 component subunit beta: PDHB (142042935); dihydrolipoyl dehydrogenase: DLD; pyruvate dehydrogenase E2 component (dihydrolipoyllysine-residue acetyltransferase): DLAT (142034227).
  Pyruvate <=> (S)-Lactate. (S)-Lactate + NAD+ <=> Pyruvate + NADH + H+ (R00703, EC 1.1.1.27). Catalysed by L-lactate dehydrogenase: 142040281, LDHB (142042033).
  Pyruvate <=> L-Cysteine. L-Cysteine + H2O <=> Hydrogen sulfide + Pyruvate + Ammonia (R00782, EC 4.4.1.13). Catalysed by kynurenine---oxoglutarate transaminase / cysteine-S-conjugate beta-lyase / glutamine---phenylpyruvate transaminase: KYAT3, KYAT1.
  L-Cystine <=> Thiocysteine. L-Cystine + H2O <=> Pyruvate + Ammonia + Thiocysteine (R02408, EC 4.4.1.13). Catalysed by kynurenine---oxoglutarate transaminase / cysteine-S-conjugate beta-lyase / glutamine---phenylpyruvate transaminase: KYAT3, KYAT1.
  L-Cysteate <=> 3-Sulfopyruvate. L-Cysteate + 2-Oxoglutarate <=> 3-Sulfopyruvate + L-Glutamate (R02433, EC 2.6.1.1). Catalysed by aspartate aminotransferase, cytoplasmic: GOT1; aspartate aminotransferase, mitochondrial: GOT2.
  Mercaptopyruvate <=> L-Cysteine. L-Cysteine + 2-Oxoglutarate <=> Mercaptopyruvate + L-Glutamate (R00895, EC 2.6.1.3). Catalysed by cysteine transaminase: CISD1 (142030047).
  3-Sulfinylpyruvate <=> 3-Sulfino-L-alanine. 3-Sulfino-L-alanine + 2-Oxoglutarate <=> 3-Sulfinylpyruvate + L-Glutamate (R02619, EC 2.6.1.1). Catalysed by aspartate aminotransferase, cytoplasmic: GOT1; aspartate aminotransferase, mitochondrial: GOT2.
  3-Sulfino-L-alanine <=> L-Cysteine. L-Cysteine + Oxygen <=> 3-Sulfino-L-alanine (R00893, EC 1.13.11.20). Catalysed by cysteine dioxygenase: CDO1 (142026853).
  L-Cysteine + [Enzyme]-cysteine <=> [Enzyme]-S-sulfanylcysteine. [Enzyme]-cysteine + L-Cysteine <=> [Enzyme]-S-sulfanylcysteine + L-Alanine (R07460, EC 2.8.1.7). Catalysed by cysteine desulfurase: NFS1 (142044773).
  3-Sulfino-L-alanine <=> Hypotaurine. 3-Sulfino-L-alanine <=> Hypotaurine + CO2 (R02466, EC 4.1.1.15). Catalysed by glutamate decarboxylase: GAD2, GAD1.
  Taurine <=> L-Cysteate. L-Cysteate <=> Taurine + CO2 (R01682, EC 4.1.1.15). Catalysed by glutamate decarboxylase: GAD2, GAD1.
  Mercaptopyruvate <=> L-Cysteine. L-Cysteine + 2-Oxoglutarate <=> Mercaptopyruvate + Glutamate (R00896, EC 2.6.1.1). Catalysed by aspartate aminotransferase, cytoplasmic: GOT1; aspartate aminotransferase, mitochondrial: GOT2.
  Phosphoenolpyruvate <=> Pyruvate. Nucleoside triphosphate + Pyruvate <=> NDP + Phosphoenolpyruvate (R02320, EC 2.7.1.40). Catalysed by pyruvate kinase: PKM.
  Oxaloacetate <=> L-Aspartate. L-Aspartate + H2O + Oxygen <=> Oxaloacetate + Ammonia + Hydrogen peroxide (R00357, EC 1.4.3.2). Catalysed by L-amino-acid oxidase: IL4I1.
  2-Oxoglutarate <=> Succinyl-CoA. 2-Oxoglutarate + CoA + NAD+ <=> Succinyl-CoA + CO2 + NADH + H+ (R08549, EC 1.2.1.105). Catalysed by 2-oxoglutarate dehydrogenase E1 component: OGDHL, OGDH; dihydrolipoyl dehydrogenase: DLD; 2-oxoglutarate dehydrogenase E2 component (dihydrolipoamide succinyltransferase): DLST.
  D-Glutamate <=> D-Glutamine. D-Glutamine + H2O <=> D-Glutamate + Ammonia (R01579, EC 3.5.1.2). Catalysed by glutaminase: GLS.

Name of this pathway: Metabolic pathways - Buteo buteo (common buzzard)
KEGG pathway bbut01100
